712411.0 (lanl/friendlyNets): Exchange and demand reactions
Organism: Olsenella sp. oral taxon 807
90 reactions.

Boundary reactions, extracellular space, both ways: L-methionine R-oxide; Pb; L-alanylglycine; ala-L-Thr-L; PPi; H+; ala-L-glu-L; Salicin; Cd2+; GLUM; D-Fructose; Cu2+; L-Leucine; D-Mannitol; Cys-Gly; L-Arginine; Ornithine; Maltose; K+; Glycerol; Gly-Met; Phosphate; L-Methionine; Zn2+; fe3; ala-L-asp-L; Sucrose; L-Isoleucine; Dulcose; Gly-Phe; Spermidine; D-Methionine; N-Acetyl-D-glucosamine; Gly-Cys; Ursin; Putrescine; Gly-Gln; Riboflavin; Sorbitol; D-Mannose; Fe2+; Gly-Tyr; Na+; Mn2+; L-Methionine S-oxide; Hg2+; Ala-Leu; gly-asp-L; D-Glucose; TRHL; gly-pro-L; Gly-Leu; BIOT; L-Ascorbate; gly-glu-L; L-Valine; Ala-Gln; L-Glutamine; met-L-ala-L; gly-asn-L; Ala-His; Thiamin; CELB; Ala-Ala; Cl-; H2O; Mg; O2; CO2; Enterobactin; Fe-enterochlin.

Boundary reactions, cytosol, leaves the system: Biomass; glycogen(n-1); S-Adenosyl-4-methylthio-2-oxobutanoate.

Boundary reactions, extracellular space, enters the system: NADP; Deoxyadenosine; Folate; dATP; AMP; GSH; Co2+; Ca2+; CoA; GTP; 8-Amino-7-oxononanoate; Heme; Deoxyguanosine; S-Adenosyl-L-methionine; 1,2-Diacyl-sn-glycerol dioctadecanoyl.

Boundary reactions, extracellular space, leaves the system: 7-8-Diaminononanoate.